Miscellaneous in Helicobacter pylori CPY6081
Subsystem of AGORA2 Helicobacter pylori CPY6081, a genome-scale metabolic model of Helicobacter pylori CPY6081, version 2.01. It holds 11 reactions and 19 genes.
Reactions are grouped by the subsystem they have in other AGORA2 strains.

1. Amide hydrolase (AMDH)
   Amide + H2O ⇌ R total + Ammonium  (cytoplasm)
   Genes: AYS39_RS03335

2. cyclic 2,3-diphosphoglycerate synthase (CSDPGS)
   2,3-bisphosphonato-D-glycerate(5-) + ATP + H+ ⇌ ADP + Cyclic 2,3-bisphospho-D-glycerate + phosphate  (cytoplasm)
   Genes: AYS39_RS04145

3. D-Glyceraldehyde 3-phosphate phosphatase (GLYALDPP)
   L-arginine + Glyceraldehyde 3-phosphate ⇌ H+ + L-N2-(2-Carboxyethyl)arginine + phosphate  (cytoplasm)
   Genes: WP_000346506.1 or AYS39_RS03070

4. Carboxylic Acid Dissociation (H2CO3D), EC 4.2.1.1
   CO2 + H2O ⇌ H+ + Bicarbonate  (cytoplasm)
   Genes: AYS39_RS05400 or WP_001870269.1 or WP_000642999.1 or AYS39_RS07200 or WP_000650241.1
   MetaNetX MNXR2856

5. S-Adenosyl-L-Methionine:tRNA Guanine N7-Methyltransferase; (HMR_9520), EC 2.1.1.33
   tRNA-Containing-N7-Methylguanine + S-Adenosyl-L-homocysteine + H+ ⇌ tRNA-Guanine + S-Adenosyl-L-methionine  (cytoplasm)
   Genes: WP_001870256.1 or WP_001870249.1 or WP_001050895.1
   Rhea 42711; KEGG R00600

6. Aminoacyl-tRNA Aminoacylhydrolase (HMR_9522), EC 3.1.1.29
   N-Substituted-Aminoacyl-tRNA + H2O → N-Substituted-Amino-Acid + tRNA  (cytoplasm)
   Genes: AYS39_RS02220
   Rhea 54451; KEGG R04238

7. alcohol:NAD+ oxidoreductase (OHNADOR)
   2-Hydroxymethylnaphthalene + NAD+ ⇌ 2-Naphthaldehyde + H+ + NADH  (cytoplasm)
   Genes: AYS39_RS01130

8. alcohol:NAD+ oxidoreductase (OHOR)
   1-Hydroxymethylnaphthalene + NAD+ ⇌ 1-Naphthaldehyde + H+ + NADH  (cytoplasm)
   Genes: AYS39_RS01130

9. primary_alcohol:NAD+ oxidoreductase (POHNADOR)
   Primary alcohol + NAD+ ⇌ Aldehyde + H+ + NADH  (cytoplasm)
   Genes: AYS39_RS01130

10. Peroxidase (Multiple Substrates) (PRDX), EC 1.11.1.21, 1.11.1.6, 1.11.1.7
   Hydrogen peroxide + methanol → formaldehyde + 2 H2O  (cytoplasm)
   Genes: WP_000247334.1 or AYS39_RS03925 or WP_000719563.1 or AYS39_RS03975 or WP_000961632.1
   Rhea 30694; KEGG R00602; MetaNetX MNXR103159

11. Secondary_alcohol:NAD+ oxidoreductase (SOHOR)
   Secondary alcohol + NAD+ ⇌ H+ + Ketone + NADH  (cytoplasm)
   Genes: AYS39_RS01130